AGORA2 Blautia nov ERR2221260: Fructose and mannose metabolism
Organism: Blautia nov ERR2221260
6 reactions and 11 genes.

1. D-Fructose 1-Phosphate D-Glyceraldehyde-3-Phosphate-Lyase (FBA2), EC 4.1.2.13
   D-Fructose 1-phosphate <-> Dihydroxyacetone phosphate + D-Glyceraldehyde  (cytosol)
   Genes: ERR2221260.contigs.RAST.CDS.2072 or ERR2221260.contigs.RAST.CDS.2084 or ERR2221260.contigs.RAST.CDS.2235 or ERR2221260.contigs.RAST.CDS.1177

2. L-fucose isomerase (FCI), EC 5.3.1.25
   L-fucose <-> L-fuculose  (cytosol)
   Genes: ERR2221260.contigs.RAST.CDS.2103

3. Alpha-galactosidase (EC 3.2.1.22) (MANA4)
   H2O + mannotriose (beta-1,4) <-> D-Galactose + Melibiose  (cytosol)
   Genes: ERR2221260.contigs.RAST.CDS.1050 or ERR2221260.contigs.RAST.CDS.948

4. rhamnulokinase (RMK), EC 2.7.1.5
   ATP + L-Rhamnulose -> ADP + H+ + L-Rhamnulose 1-phosphate  (cytosol)
   Genes: ERR2221260.contigs.RAST.CDS.2064

5. D-Sorbitol Dehydrogenase (D-Fructose Producing) (SBTD_D2), EC 1.1.1.14, 1.1.1.15
   NAD+ + D-glucitol -> D-Fructose + H+ + NADH  (cytosol)
   Genes: ERR2221260.contigs.RAST.CDS.2244

6. Hexokinase (D-Fructose:ATP) (HEX7), EC 2.7.1.1, 2.7.1.4
   ATP + D-Fructose -> ADP + D-Fructose 6-phosphate + H+  (cytosol)
   Genes: ERR2221260.contigs.RAST.CDS.1397 or ERR2221260.contigs.RAST.CDS.2890

Genes: ERR2221260.contigs.RAST.CDS.2072, ERR2221260.contigs.RAST.CDS.2084, ERR2221260.contigs.RAST.CDS.2235, ERR2221260.contigs.RAST.CDS.1177, ERR2221260.contigs.RAST.CDS.2103, ERR2221260.contigs.RAST.CDS.1397, ERR2221260.contigs.RAST.CDS.2890, ERR2221260.contigs.RAST.CDS.1050, ERR2221260.contigs.RAST.CDS.948, ERR2221260.contigs.RAST.CDS.2064, ERR2221260.contigs.RAST.CDS.2244